# Cardiolipin Biosynthesis CL(i-12:0/i-14:0/a-13:0/i-19:0) (SMP0051741, PW052649)

Organism: Homo sapiens
Category: Disease

## Reactions and transport
1. NADH + Dihydroxyacetone phosphate + Hydrogen Ion => NAD + Glycerol 3-phosphate; catalysed by Glycerol-3-phosphate dehydrogenase [NAD(+)], cytoplasmic (GPD1)
2. Isododecanoyl-CoA + Glycerol 3-phosphate => Coenzyme A + LPA(i-12:0/0:0); catalysed by Glycerol-3-phosphate acyltransferase 1, mitochondrial (GPAM)
3. LPA(i-12:0/0:0) + Isotetradecanoyl-CoA => Coenzyme A + PA(i-12:0/i-14:0); catalysed by 1-acyl-sn-glycerol-3-phosphate acyltransferase epsilon (AGPAT5)
4. PA(i-12:0/i-14:0) + Cytidine triphosphate => Pyrophosphate + CDP-DG(i-12:0/i-14:0); catalysed by Phosphatidate cytidylyltransferase 2 (CDS2); EC 2.7.7.41
5. Glycerol 3-phosphate + CDP-DG(i-12:0/i-14:0) => Cytidine monophosphate + PGP(i-12:0/i-14:0); catalysed by CDP-diacylglycerol--glycerol-3-phosphate 3-phosphatidyltransferase, mitochondrial (PGS1); EC 2.7.8.5
6. PGP(i-12:0/i-14:0) + Water => PG(i-12:0/i-14:0) + Phosphate; catalysed by Phosphatidylglycerophosphatase and protein-tyrosine phosphatase 1 (PTPMT1)
7. CDP-DG(a-13:0/i-19:0) + PG(i-12:0/i-14:0) => Cytidine monophosphate + CL(i-12:0/i-14:0/a-13:0/i-19:0); catalysed by Cardiolipin synthase (CRLS1)

## Linked pathways
Glycolysis via Dihydroxyacetone phosphate

## Proteins
Phosphatidate cytidylyltransferase 2 (CDS2, O95674); Cardiolipin synthase (CRLS1, Q9UJA2); CDP-diacylglycerol--glycerol-3-phosphate 3-phosphatidyltransferase, mitochondrial (PGS1, Q32NB8); Glycerol-3-phosphate acyltransferase 1, mitochondrial (GPAM, Q9HCL2); Glycerol-3-phosphate dehydrogenase [NAD(+)], cytoplasmic (GPD1, P21695); Phosphatidylglycerophosphatase and protein-tyrosine phosphatase 1 (PTPMT1, Q8WUK0); 1-acyl-sn-glycerol-3-phosphate acyltransferase epsilon (AGPAT5, Q9NUQ2)

## Metabolites
CDP-DG(a-13:0/i-19:0); CDP-DG(i-12:0/i-14:0); CL(i-12:0/i-14:0/a-13:0/i-19:0); Coenzyme A; Cytidine monophosphate; Cytidine triphosphate; Dihydroxyacetone phosphate; Glycerol 3-phosphate; Hydrogen Ion; Isododecanoyl-CoA; Isotetradecanoyl-CoA; LPA(i-12:0/0:0); NAD; NADH; PA(i-12:0/i-14:0); PG(i-12:0/i-14:0); PGP(i-12:0/i-14:0); Phosphate; Pyrophosphate; Water

## Description
Cardiolipin (CL) is an important component of the inner mitochondrial membrane where it constitutes about 20% of the total lipid composition. It is essential for the optimal function of numerous enzymes that are involved in mitochondrial energy metabolism. (Wikipedia) Cardiolipin biosynthesis occurs mainly in the mitochondria, but there also exists an alternative synthesis route for CDP-diacylglycerol that takes place in the endoplasmic reticulum. This second route may supplement this pathway. All membrane-localized enzymes are coloured dark green in the image. First, dihydroxyacetone phosphate (or glycerone phosphate) from glycolysis is used by the cytosolic enzyme glycerol-3-phosphate dehydrogenase [NAD(+)] to synthesize sn-glycerol 3-phosphate. Second, the mitochondrial outer membrane enzyme glycerol-3-phosphate acyltransferase esterifies an acyl-group to the sn-1 position of sn-glycerol 3-phosphate to form 1-acyl-sn-glycerol 3-phosphate (lysophosphatidic acid or LPA). Third, the enzyme 1-acyl-sn-glycerol-3-phosphate acyltransferase converts LPA into phosphatidic acid (PA or 1,2-diacyl-sn-glycerol 3-phosphate) by esterifying an acyl-group to the sn-2 position of the glycerol backbone. PA is then transferred to the inner mitochondrial membrane to continue cardiolipin synthesis. Fourth, magnesium-dependent phosphatidate cytidylyltransferase catalyzes the conversion of PA into CDP-diacylglycerol. Fifth, CDP-diacylglycerol--glycerol-3-phosphate 3-phosphatidyltransferase synthesizes phosphatidylglycerophosphate (PGP). Sixth, phosphatidylglycerophosphatase and protein-tyrosine phosphatase dephosphorylates PGP to form phosphatidylglycerol (PG). Last, cardiolipin synthase catalyzes the synthesis of cardiolipin by transferring a phosphatidyl group from a second CDP-diacylglycerol to PG. It requires a divalent metal cation cofactor. Newly synthesized cardiolipins undergo remodeling, a process carried out by the enzyme tafazzin. A mutated tafazzin gene disrupts this post-synthetic remodeling and causes Barth syndrome (BTHS), an X-linked human disease (PMID: 16973164). BTHS patients seem to lack acyl specificity and consequently, many potential cardiolipin species can exist (PMID: 16226238).

## References
PMID 16678169, PMID 21173190, PMID 22409430, PMID 18238778, PMID 16460752, PMID 24549054, PMID 7772607, PMID 14702039, PMID 17974005